Cardiolipin Biosynthesis CL(i-15:0/i-15:0/i-16:0/25:0) (PW599957)

Organism: Bos taurus
Category: Metabolic
Propagated by homology from PW451744

Description
Cardiolipin (CL) is an important component of the inner mitochondrial membrane where it constitutes about 20% of the total lipid composition. It is essential for the optimal function of numerous enzymes that are involved in mitochondrial energy metabolism (Wikipedia). Cardiolipin biosynthesis occurs mainly in the mitochondria, but there also exists an alternative synthesis route for CDP-diacylglycerol that takes place in the endoplasmic reticulum. This second route may supplement this pathway. All membrane-localized enzymes are coloured dark green in the image. First, dihydroxyacetone phosphate (or glycerone phosphate) from glycolysis is used by the cytosolic enzyme glycerol-3-phosphate dehydrogenase [NAD(+)] to synthesize sn-glycerol 3-phosphate. Second, the mitochondrial outer membrane enzyme glycerol-3-phosphate acyltransferase esterifies an acyl-group to the sn-1 position of sn-glycerol 3-phosphate to form 1-acyl-sn-glycerol 3-phosphate (lysophosphatidic acid or LPA). Third, the enzyme 1-acyl-sn-glycerol-3-phosphate acyltransferase converts LPA into phosphatidic acid (PA or 1,2-diacyl-sn-glycerol 3-phosphate) by esterifying an acyl-group to the sn-2 position of the glycerol backbone. PA is then transferred to the inner mitochondrial membrane to continue cardiolipin synthesis. Fourth, magnesium-dependent phosphatidate cytidylyltransferase catalyzes the conversion of PA into CDP-diacylglycerol. Fifth, CDP-diacylglycerol--glycerol-3-phosphate 3-phosphatidyltransferase synthesizes phosphatidylglycerophosphate (PGP). Sixth, phosphatidylglycerophosphatase and protein-tyrosine phosphatase dephosphorylates PGP to form phosphatidylglycerol (PG). Last, cardiolipin synthase catalyzes the synthesis of cardiolipin by transferring a phosphatidyl group from a second CDP-diacylglycerol to PG. It requires a divalent metal cation cofactor.

Reactions among these elements
1. Dihydroxyacetone phosphate + NADH => Glycerol 3-phosphate + NAD; enzyme: Glycerol-3-phosphate dehydrogenase [NAD(+)], cytoplasmic (GPD1)
2. Isopentadecanoyl-CoA + Glycerol 3-phosphate => Coenzyme A + LysoPA(i-15:0/0:0); enzyme: Glycerol-3-phosphate acyltransferase

Proteins
Glycerol-3-phosphate dehydrogenase [NAD(+)], cytoplasmic (GPD1, Q5EA88); Glycerol-3-phosphate dehydrogenase [NAD(+)], cytoplasmic (GPD1, Q2HJE6); Phosphatidate cytidylyltransferase 2 (CDS2, A0JNC1); CDP-diacylglycerol--glycerol-3-phosphate 3-phosphatidyltransferase, mitochondrial (PGS1, Q2KJ28); Glycerol-3-phosphate acyltransferase; 1-Acyl-sn-glycerol-3-phosphate acyltransferase epsilon; Phosphatidylglycerophosphatase and protein-tyrosine phosphatase 1; Cardiolipin synthase

Genes in the diagram
GPAM, AGPAT4, PTPMT1, CRLS1

Metabolites
CDP-DG(i-15:0/i-15:0); Coenzyme A; Cytidine monophosphate; Cytidine triphosphate; Dihydroxyacetone phosphate; Glycerol 3-phosphate; Hydrogen Ion; Isopentadecanoyl-CoA; LysoPA(i-15:0/0:0); NAD; NADH; PA(i-15:0/i-15:0); PG(16:0/16:0); Phosphate; Pyrophosphate; Water